Pathway: Pentose phosphate pathway - Calothrix sp. PCC 7507
KEGG pathway calo00030
Organism: Calothrix sp. PCC 7507 (Prokaryotes > Bacteria > Cyanobacteriota > Calothrix)
The steps and any description are KEGG's general ones. This genome's genes are matched to them by orthology.
Class: Metabolism > Carbohydrate metabolism

The pentose phosphate pathway is a process of glucose turnover that produces NADPH as reducing equivalents and pentoses as essential parts of nucleotides. There are two different phases in the pathway. One is irreversible oxidative phase in which glucose-6P is converted to ribulose-5P by oxidative decarboxylation, and NADPH is generated. The other is reversible non-oxidative phase in which phosphorylated sugars are interconverted to generate xylulose-5P, ribulose-5P, and ribose-5P. Phosphoribosyl pyrophosphate (PRPP) formed from ribose-5P is an activated compound used in the biosynthesis of histidine and purine/pyrimidine nucleotides. This pathway map also shows the Entner-Doudoroff pathway where 6-P-gluconate is dehydrated and then cleaved into pyruvate and glyceraldehyde-3P.

## Pentose phosphate pathway (Pentose phosphate cycle) (module M00004, complete in this genome)
1) beta-D-Glucose 6-phosphate => D-Glucono-1,5-lactone 6-phosphate. beta-D-Glucose 6-phosphate + NADP+ <=> D-Glucono-1,5-lactone 6-phosphate + NADPH + H+ (R02736, EC 1.1.1.363, 1.1.1.49). Catalysed by glucose-6-phosphate 1-dehydrogenase: Cal7507_4560. Alternatively: beta-D-Glucose 6-phosphate + NAD+ <=> D-Glucono-1,5-lactone 6-phosphate + NADH + H+ (R10907, EC 1.1.1.363). Catalysed by glucose-6-phosphate 1-dehydrogenase: Cal7507_4560.
2) D-Glucono-1,5-lactone 6-phosphate => 6-Phospho-D-gluconate. D-Glucono-1,5-lactone 6-phosphate + H2O <=> 6-Phospho-D-gluconate (R02035, EC 3.1.1.31). Catalysed by 6-phosphogluconolactonase: Cal7507_0219.
3) 6-Phospho-D-gluconate => D-Ribulose 5-phosphate. 6-Phospho-D-gluconate + NADP+ <=> D-Ribulose 5-phosphate + CO2 + NADPH + H+ (R01528, EC 1.1.1.44). Catalysed by 6-phosphogluconate dehydrogenase: Cal7507_4692. Alternatively: 6-Phospho-D-gluconate + NAD+ <=> D-Ribulose 5-phosphate + CO2 + NADH + H+ (R10221, EC 1.1.1.343). Catalysed by 6-phosphogluconate dehydrogenase: Cal7507_4692.
4) D-Ribulose 5-phosphate <=> D-Xylulose 5-phosphate (R01529, EC 5.1.3.1). Catalysed by ribulose-phosphate 3-epimerase: Cal7507_3969.
5) From the product of step 3: D-Ribulose 5-phosphate <=> D-Ribose 5-phosphate. D-Ribose 5-phosphate <=> D-Ribulose 5-phosphate (R01056, EC 5.3.1.6). Catalysed by ribose 5-phosphate isomerase A: Cal7507_1861.
6) D-Ribose 5-phosphate + D-Xylulose 5-phosphate <=> Sedoheptulose 7-phosphate + D-Glyceraldehyde 3-phosphate. Sedoheptulose 7-phosphate + D-Glyceraldehyde 3-phosphate <=> D-Ribose 5-phosphate + D-Xylulose 5-phosphate (R01641, EC 2.2.1.1). Catalysed by transketolase: Cal7507_2455, Cal7507_5112.
7) Sedoheptulose 7-phosphate + D-Glyceraldehyde 3-phosphate <=> D-Erythrose 4-phosphate + D-Fructose 6-phosphate (R08575, EC 2.2.1.2). Catalysed by transaldolase: Cal7507_1038, Cal7507_2853, Cal7507_4559.
8) D-Erythrose 4-phosphate + D-Xylulose 5-phosphate <=> D-Fructose 6-phosphate + D-Glyceraldehyde 3-phosphate. D-Fructose 6-phosphate + D-Glyceraldehyde 3-phosphate <=> D-Erythrose 4-phosphate + D-Xylulose 5-phosphate (R01067, EC 2.2.1.1). Catalysed by transketolase: Cal7507_2455, Cal7507_5112.
9) D-Fructose 6-phosphate <=> alpha-D-Glucose 6-phosphate. alpha-D-Glucose 6-phosphate <=> D-Fructose 6-phosphate (R13199, EC 5.3.1.9). Catalysed by glucose-6-phosphate isomerase: Cal7507_0802.
10) alpha-D-Glucose 6-phosphate <=> beta-D-Glucose 6-phosphate (R02739, EC 5.3.1.9). Catalysed by glucose-6-phosphate isomerase: Cal7507_0802.

## Further reactions
* D-Fructose 1,6-bisphosphate <=> D-Glyceraldehyde 3-phosphate. D-Fructose 1,6-bisphosphate <=> Glycerone phosphate + D-Glyceraldehyde 3-phosphate (R01068, EC 4.1.2.13). Catalysed by fructose-bisphosphate aldolase, class II: Cal7507_0397; fructose-bisphosphate aldolase, class I: Cal7507_5192.
* 2-Dehydro-3-deoxy-6-phospho-D-gluconate <=> D-Glyceraldehyde 3-phosphate + Pyruvate (R05605, EC 4.1.2.14). Catalysed by 2-dehydro-3-deoxyphosphogluconate aldolase / (4S)-4-hydroxy-2-oxoglutarate aldolase: Cal7507_2457.
* D-Ribose 5-phosphate <=> 5-Phospho-alpha-D-ribose 1-diphosphate. ATP + D-Ribose 5-phosphate <=> AMP + 5-Phospho-alpha-D-ribose 1-diphosphate (R01049, EC 2.7.6.1). Catalysed by ribose-phosphate pyrophosphokinase: Cal7507_1994.
* D-Xylulose 5-phosphate => D-Glyceraldehyde 3-phosphate. D-Xylulose 5-phosphate + Orthophosphate <=> Acetyl phosphate + D-Glyceraldehyde 3-phosphate + H2O (R01621, EC 4.1.2.9). Catalysed by xylulose-5-phosphate/fructose-6-phosphate phosphoketolase: Cal7507_2843.
* D-Fructose 1,6-bisphosphate => D-Fructose 6-phosphate. D-Fructose 1,6-bisphosphate + H2O <=> D-Fructose 6-phosphate + Orthophosphate (R00762, EC 3.1.3.11). Catalysed by fructose-1,6-bisphosphatase I: Cal7507_4558; fructose-1,6-bisphosphatase II / sedoheptulose-1,7-bisphosphatase: Cal7507_1915.
* alpha-D-Glucose 6-phosphate <=> beta-D-Fructose 6-phosphate (R02740, EC 5.3.1.9). Catalysed by glucose-6-phosphate isomerase: Cal7507_0802.
* D-Gluconic acid => 6-Phospho-D-gluconate. ATP + D-Gluconic acid <=> ADP + 6-Phospho-D-gluconate (R01737, EC 2.7.1.12). Catalysed by gluconokinase: Cal7507_2484.
* D-Ribose <=> D-Ribose 5-phosphate. ATP + D-Ribose <=> ADP + D-Ribose 5-phosphate (R01051, EC 2.7.1.15). Catalysed by ribokinase: Cal7507_2244.
* beta-D-Glucose <=> D-Glucono-1,5-lactone. beta-D-Glucose + NAD+ <=> D-Glucono-1,5-lactone + NADH + H+ (R01520, EC 1.1.1.47). Catalysed by glucose 1-dehydrogenase: Cal7507_3674.
* beta-D-Glucose <=> D-Glucono-1,5-lactone. beta-D-Glucose + NADP+ <=> D-Glucono-1,5-lactone + NADPH + H+ (R01521, EC 1.1.1.47). Catalysed by glucose 1-dehydrogenase: Cal7507_3674.
* 2-Deoxy-D-ribose 5-phosphate <=> D-Glyceraldehyde 3-phosphate. 2-Deoxy-D-ribose 5-phosphate <=> D-Glyceraldehyde 3-phosphate + Acetaldehyde (R01066, EC 4.1.2.4). Catalysed by deoxyribose-phosphate aldolase: Cal7507_3544.
* Deoxyribose <=> 2-Deoxy-D-ribose 5-phosphate. 2-Deoxy-D-ribose 5-phosphate + ADP <=> Deoxyribose + ATP (R02750, EC 2.7.1.15). Catalysed by ribokinase: Cal7507_2244.

## Compounds on the reference map, across all species
Pyruvate; D-Glucose; D-Fructose 6-phosphate; D-Ribose 5-phosphate; D-Glyceraldehyde 3-phosphate; 5-Phospho-alpha-D-ribose 1-diphosphate; D-Ribose; 3-Phospho-D-glycerate; D-Glucono-1,5-lactone; D-Ribulose 5-phosphate; 2-Dehydro-3-deoxy-D-gluconate; beta-D-Glucose; D-Xylulose 5-phosphate; D-Gluconic acid; D-Glycerate; D-Erythrose 4-phosphate; 6-Phospho-D-gluconate; D-Fructose 1,6-bisphosphate; D-Glyceraldehyde; alpha-D-Ribose 1-phosphate; 2-Phospho-D-glycerate; alpha-D-Glucose 6-phosphate; 2-Deoxy-D-ribose 1-phosphate; 2-Deoxy-D-ribose 5-phosphate; D-Ribose 1,5-bisphosphate; beta-D-Glucose 6-phosphate; D-Ribulose 1,5-bisphosphate; 6-Phospho-2-dehydro-D-gluconate; D-Glucono-1,5-lactone 6-phosphate; Deoxyribose; Sedoheptulose; 2-Amino-2-deoxy-D-gluconate; 2-Dehydro-3-deoxy-6-phospho-D-gluconate; Sedoheptulose 7-phosphate; D-arabino-Hex-3-ulose 6-phosphate; 2-Keto-D-gluconic acid; D-Glucosaminate-6-phosphate

## Modules complete in this genome
* Pentose phosphate pathway (Pentose phosphate cycle) (M00004)
* PRPP biosynthesis, ribose-5P => PRPP (M00005)
* Pentose phosphate pathway, oxidative phase, glucose-6P => ribulose-5P (M00006)
* Pentose phosphate pathway, non-oxidative phase, fructose-6P => ribose-5P (M00007)

## Related pathways
* Glycolysis / Gluconeogenesis; Pentose and glucuronate interconversions; Galactose metabolism; Purine metabolism; Pyrimidine metabolism; Histidine metabolism; Glyoxylate and dicarboxylate metabolism; Vitamin B6 metabolism
